One subsystem of Path2Models BMID000000141421, a genome-scale metabolic model of Bacillus cereus (strain ATCC 10987): 30 reactions and 21 genes.
The model assigns no subsystems; reactions are grouped by the KEGG pathway of their KEGG reaction, so a group may be only a fragment of its pathway. Arrows are two-way because the pipeline did not curate directions.

1. L-serine hydro-lyase [adding 1-C-(indol-3-yl)glycerol 3-phosphate; L-tryptophan and glyceraldehyde-3-phosphate-forming], EC 4.2.1.20
   H2O + D-glyceraldehyde 3-phosphate + L-tryptophan zwitterion <-> L-serine + (1S,2R)-1-C-(indol-3-yl)glycerol 3-phosphate(2-)  (intracellular)
   Genes: BCE_1361 or BCE_1362

2. (1S,2R)-1-C-(indol-3-yl)glycerol 3-phosphate D-glyceraldehyde-3-phosphate-lyase, EC 4.1.2.8, 4.2.1.20
   indole + D-glyceraldehyde 3-phosphate <-> (1S,2R)-1-C-(indol-3-yl)glycerol 3-phosphate(2-)  (intracellular)
   Genes: BCE_1362

3. 1-(2-Carboxyphenylamino)-1-deoxy-D-ribulose-5-phosphate carboxy-lyase(cyclizing), EC 4.1.1.48
   H(+) + 1-(2-carboxylatophenylamino)-1-deoxy-D-ribulose 5-phosphate(3-) <-> CO(2) + H2O + (1S,2R)-1-C-(indol-3-yl)glycerol 3-phosphate(2-)  (intracellular)
   Genes: BCE_1359

4. prephenate hydro-lyase (decarboxylating; phenylpyruvate-forming), EC 1.3.1.12, 4.2.1.51, 4.2.1.91
   H(+) + prephenate <-> CO(2) + H2O + keto-phenylpyruvate  (intracellular)
   Genes: BCE_4525

5. L-arogenate hydro-lyase (decarboxylating; L-phenylalanine-forming), EC 4.2.1.51, 4.2.1.91
   H(+) + L-arogenate(1-) <-> CO(2) + H2O + L-phenylalanine  (intracellular)
   Genes: BCE_4525

6. Prephenate:NAD+ oxidoreductase(decarboxylating), EC 1.3.1.12, 1.3.1.43, 1.3.1.52
   prephenate + NAD(+) <-> NADH(2-) + CO(2) + 3-(4-hydroxyphenyl)pyruvate  (intracellular)
   Genes: BCE_2995

7. L-tyrosine:2-oxoglutarate aminotransferase, EC 2.6.1.1, 2.6.1.5, 2.6.1.57, 2.6.1.9
   2-oxoglutarate + L-tyrosine zwitterion <-> 3-(4-hydroxyphenyl)pyruvate + L-glutamate  (intracellular)
   Genes: BCE_1674 or BCE_1645 or BCE_2996

8. Prephenate:NADP+ oxidoreductase(decarboxylating), EC 1.3.1.13, 1.3.1.43
   CO(2) + 3-(4-hydroxyphenyl)pyruvate + NADPH <-> NADP(+) + prephenate  (intracellular)
   Genes: BCE_2995

9. Shikimate:NADP+ 3-oxidoreductase, EC 1.1.1.25, 1.1.1.282
   H(+) + NADPH + 3-Dehydroshikimate <-> NADP(+) + shikimate  (intracellular)
   Genes: BCE_4415

10. ATP:shikimate 3-phosphotransferase, EC 2.7.1.71
   H(+) + 3-phosphoshikimate + ADP <-> ATP + shikimate  (intracellular)
   Genes: BCE_4313

11. Shikimate:pyrroloquinoline-quinone 3-oxidoreductase, EC 1.1.5.8, 1.1.99.25
   3-Dehydroshikimate + pyrroloquinoline quinol(3-) <-> pyrroloquinoline quinone + shikimate  (intracellular)
   Genes: BCE_4415

12. shikimate:NAD+ 3-oxidoreductase, EC 1.1.1.-, 1.1.1.25, 1.1.1.282
   H(+) + NADH(2-) + 3-Dehydroshikimate <-> shikimate + NAD(+)  (intracellular)
   Genes: BCE_4415

13. L-phenylalanine:NAD+ oxidoreductase (deaminating), EC 1.4.1.20, 1.4.1.9
   H2O + NAD(+) + L-phenylalanine <-> H(+) + NADH(2-) + NH4(+) + keto-phenylpyruvate  (intracellular)
   Genes: BCE_1645 or BCE_1674 or BCE_2996

14. chorismate pyruvate-lyase (amino-accepting; anthranilate-forming), EC 4.1.3.27
   H(+) + anthranilate + H2O + pyruvate <-> NH4(+) + chorismate(2-)  (intracellular)
   Genes: BCE_1356 or BCE_1357

15. 5-O-(1-Carboxyvinyl)-3-phosphoshikimate phosphate-lyase (chorismate-forming), EC 4.2.3.5
   chorismate(2-) + phosphate <-> 5-O-(1-carboxylatovinyl)-3-phosphonatoshikimate  (intracellular)
   Genes: BCE_1643 or BCE_2997

16. Phosphoenolpyruvate:3-phosphoshikimate 5-O-(1-carboxyvinyl)-transferase, EC 2.5.1.19
   3-phosphoshikimate + phosphoenolpyruvate <-> 5-O-(1-carboxylatovinyl)-3-phosphonatoshikimate + phosphate  (intracellular)
   Genes: BCE_2994

17. Chorismate pyruvate-lyase (amino-accepting), EC 4.1.3.27
   H(+) + anthranilate + pyruvate + L-glutamate <-> chorismate(2-) + L-glutamine zwitterion  (intracellular)
   Genes: BCE_1356 or BCE_1357

18. Chorismate pyruvatemutase, EC 5.4.99.5
   chorismate(2-) <-> prephenate  (intracellular)
   Genes: BCE_2998

19. L-Phenylalanine:oxygen oxidoreductase (deaminating), EC 1.4.3.2
   H2O + dioxygen + L-phenylalanine <-> NH4(+) + keto-phenylpyruvate + hydrogen peroxide  (intracellular)
   Genes: BCE_1645 or BCE_1674 or BCE_2996

20. L-Tyrosine:oxygen oxidoreductase (deaminating), EC 1.4.3.2
   H(+) + H2O + dioxygen + L-tyrosine zwitterion <-> H(+) + NH4(+) + 3-(4-hydroxyphenyl)pyruvate + hydrogen peroxide  (intracellular)
   Genes: BCE_1645 or BCE_1674 or BCE_2996

21. L-tyrosine:pyruvate aminotransferase, EC 2.6.1.58
   pyruvate + L-tyrosine zwitterion <-> 3-(4-hydroxyphenyl)pyruvate + L-alanine zwitterion  (intracellular)
   Genes: BCE_1645 or BCE_1674 or BCE_2996

22. L-phenylalanine:pyruvate aminotransferase, EC 2.6.1.58
   pyruvate + L-phenylalanine <-> keto-phenylpyruvate + L-alanine zwitterion  (intracellular)
   Genes: BCE_1645 or BCE_1674 or BCE_2996

23. L-Phenylalanine:2-oxoglutarate aminotransferase, EC 2.6.1.1, 2.6.1.24, 2.6.1.42, 2.6.1.5, 2.6.1.57, 2.6.1.58, 2.6.1.60, 2.6.1.7, 2.6.1.9
   2-oxoglutarate + L-phenylalanine <-> keto-phenylpyruvate + L-glutamate  (intracellular)
   Genes: BCE_1645 or BCE_2996 or BCE_1674

24. L-Phenylalanine,tetrahydrobiopterin:oxygen oxidoreductase (4-hydroxylating), EC 1.14.16.1
   5,6,7,8-tetrahydrobiopterin + dioxygen + L-phenylalanine <-> H2O + D-erythro-7,8-dihydrobiopterin + L-tyrosine zwitterion  (intracellular)
   Genes: BCE_4439

25. L-serine hydro-lyase (adding indole; L-tryptophan-forming), EC 4.2.1.122, 4.2.1.20
   H2O + L-tryptophan zwitterion <-> indole + L-serine  (intracellular)
   Genes: BCE_1361 or BCE_1362

26. Phosphoenolpyruvate:D-erythrose-4-phosphate C-(1-carboxyvinyl)transferase (phosphate hydrolysing, 2-carboxy-2-oxoethyl-forming), EC 2.5.1.54, 4.1.2.15
   H2O + D-erythrose 4-phosphate(2-) + phosphoenolpyruvate <-> 7-phospho-2-dehydro-3-deoxy-D-arabino-heptonate + phosphate  (intracellular)
   Genes: BCE_2998

27. 2-Dehydro-3-deoxy-D-arabino-heptonate 7-phosphate phosphate-lyase (cyclyzing), EC 4.2.3.4, 4.6.1.3
   (-)-3-dehydroquinate + phosphate <-> 7-phospho-2-dehydro-3-deoxy-D-arabino-heptonate  (intracellular)
   Genes: BCE_1644

28. N-(5-Phospho-D-ribosyl)anthranilate:pyrophosphate phosphoribosyl-transferase, EC 2.4.2.18
   anthranilate + 5-phosphoribosyl diphosphate <-> diphosphate(3-) + N-(5-phosphonato-beta-D-ribosyl)anthranilate  (intracellular)
   Genes: BCE_1358

29. N-(5-Phospho-beta-D-ribosyl)anthranilate ketol-isomerase, EC 5.3.1.24
   N-(5-phosphonato-beta-D-ribosyl)anthranilate <-> 1-(2-carboxylatophenylamino)-1-deoxy-D-ribulose 5-phosphate(3-)  (intracellular)
   Genes: BCE_1360

30. 3-Dehydroquinate hydro-lyase, EC 4.2.1.10
   H2O + 3-Dehydroshikimate <-> (-)-3-dehydroquinate  (intracellular)
   Genes: BCE_4272

Genes: BCE_1361, BCE_1362, BCE_1674, BCE_1645, BCE_2996, BCE_4439, BCE_2998, BCE_1643, BCE_2997, BCE_1359, BCE_1360, BCE_1358, BCE_1356, BCE_1357, BCE_4525, BCE_2995, BCE_2994, BCE_4313, BCE_4415, BCE_4272, BCE_1644

Subsystem: Phenylalanine, tyrosine and tryptophan biosynthesis